One subsystem of metaCycRxns (SysBioChalmers/RAVEN), a genome-scale metabolic model of an organism or community that the file does not name: 6 reactions.

- Butachlor + H2O -> n-Butanol + 2-chloro-N-(2,6-diethylphenyl)-N-hydroxymethylacetamide. RXN-17538, no gene assigned. PMID 26368393.
- 2-chloro-N-(2,6-diethylphenyl)-N-hydroxymethylacetamide + A(H2) -> an oxidized electron carrier + 2-chloro-N-(2,6-diethylphenyl)-N-methylacetamide + H2O. RXN-17546, no gene assigned.
- 2-chloro-N-(2,6-diethylphenyl)-N-methylacetamide + H2O -> 2-Chloro-2',6'-diethylacetanilide + Methanol. RXN-17539, no gene assigned. PMID 26368393.
- 2-Chloro-2',6'-diethylacetanilide + H2O -> Chloroacetic acid + DEA + H+. RXN-17540, no gene assigned. PMID 26368393.
- Chloroacetic acid + H2O -> Cl- + Glycolate + H+. chloroacetate dehalogenase (EC 3.8.1.3), no gene assigned.
- DEA -> Aniline. RXN-17542, no gene assigned. PMID 21417467.

Subsystem: butachlor degradation